One subsystem of Bl_obeum_A2162 (cumbof/muODE), a genome-scale metabolic model of an organism or community that the file does not name: 87 reactions and 9 genes.

reaction | equation | compartment | EC | gene rule | PMID
3-methyl-2-oxobutanoate:NAD+ oxidoreductase (CoA-mehtylpropanoylating) | NAD + CoA + 3-Methyl-2-oxobutanoate => CO2 + NADH + Isobutyryl-CoA | cytosol | 1.2.1.25 | NZ_DS483518_1_229 | -
4-methyl-2-oxopentanoate:NAD+ oxidoreductase (CoA-mehtylpropanoylating) | NAD + CoA + 4MOP => CO2 + NADH + Isovaleryl-CoA | cytosol | 1.2.1.25 | NZ_DS483518_1_229 | -
(S)-3-methyl-2-oxopentanoate:NAD+ 2-oxidoreductase (CoA-methylbutanoylating) | NAD + CoA + 3MOP => CO2 + NADH + 2-Methylbutyryl-CoA | cytosol | 1.2.1.25 | NZ_DS483518_1_229 | -
Dodecanoyl-[acyl-carrier protein]:malonyl-CoA C-acyltransferase(decarboxylating, oxoacyl- and enoyl-reducing) | H+ + NADH + (2E)-Dodecenoyl-[acp] => NAD + Dodecanoyl-ACP | cytosol | 1.3.1.9 | NZ_DS483517_1_384 or NZ_DS483518_1_172 | -
dodecanoyl-[acyl-carrier-protein]:malonyl-[acyl-carrier-protein] C-acyltransferase (decarboxylating) | H+ + Dodecanoyl-ACP + Malonyl-acyl-carrierprotein- => CO2 + 3-oxotetradecanoyl-acp + ACP | cytosol | 2.3.1.179, 2.3.1.41 | NZ_DS483517_1_383 or NZ_DS483517_1_387 or NZ_DS483517_1_388 or NZ_DS483518_1_172 | -
(3R)-3-Hydroxytetradecanoyl-[acyl-carrier-protein]:NADP+ oxidoreductase | NADP + HMA <=> H+ + NADPH + 3-oxotetradecanoyl-acp | cytosol | 1.1.1.100 | NZ_DS483517_1_323 or NZ_DS483517_1_387 or NZ_DS483518_1_172 | -
Dodecanoyl-[acyl-carrier-protein] hydrolase | H2O + Dodecanoyl-ACP => H+ + ACP + ddca | cytosol | 3.1.2.21 | NZ_DS483515_1_88 or NZ_DS483518_1_206 | -
(3R)-3-Hydroxybutanoyl-[acyl-carrier-protein] hydro-lyase | (R)-3-Hydroxybutanoyl-[acyl-carrier protein] => H2O + But-2-enoyl-[acyl-carrier protein] | cytosol | 4.2.1.59 | - | -
Butyryl-[acyl-carrier protein]:malonyl-CoA C-acyltransferase(decarboxylating, oxoacyl- and enoyl-reducing) | H+ + NADH + But-2-enoyl-[acyl-carrier protein] => NAD + Butyryl-ACP | cytosol | 1.3.1.9 | NZ_DS483517_1_384 or NZ_DS483518_1_172 | -
butyryl-[acyl-carrier protein]:malonyl-[acyl-carrier-protein] C-acyltransferase (decarboxylating) | H+ + Butyryl-ACP + Malonyl-acyl-carrierprotein- => CO2 + 3-Oxohexanoyl-[acp] + ACP | cytosol | 2.3.1.179, 2.3.1.41 | NZ_DS483517_1_383 or NZ_DS483517_1_387 or NZ_DS483517_1_388 or NZ_DS483518_1_172 | -
(3R)-3-Hydroxyhexanoyl-[acyl-carrier-protein]:NADP+ oxidoreductase | NADP + D-3-Hydroxyhexanoyl-[acp] <=> H+ + NADPH + 3-Oxohexanoyl-[acp] | cytosol | 1.1.1.100 | NZ_DS483517_1_323 or NZ_DS483517_1_387 or NZ_DS483518_1_172 | -
Butyryl-[acyl-carrier protein]:malonyl-CoA C-acyltransferase(decarboxylating, oxoacyl- and enoyl-reducing and thioester-hydrolysing) | H+ + NADPH + But-2-enoyl-[acyl-carrier protein] => NADP + Butyryl-ACP | cytosol | 1.3.1.10, 1.3.1.104, 1.3.1.39 | NZ_DS483517_1_384 | -
3-hydroxyacyl-[acyl-carrier-protein] dehydratase (n-C4:0) | (R)-3-Hydroxyacyl-[acyl-carrier protein] <=> H2O + But-2-enoyl-[acyl-carrier protein] | cytosol | 4.2.1.59 | - | -
(3R)-3-Hydroxybutanoyl-[acyl-carrier-protein] hydro-lyase | D-3-Hydroxyhexanoyl-[acp] <=> H2O + (2E)-Hexenoyl-[acp] | cytosol | 2.3.1.85, 2.3.1.86 | NZ_DS483517_1_387 or NZ_DS483518_1_172 | -
Hexanoyl-[acyl-carrier protein]:malonyl-CoA C-acyltransferase(decarboxylating, oxoacyl- and enoyl-reducing) | H+ + NADH + (2E)-Hexenoyl-[acp] => NAD + Hexanoyl-ACP | cytosol | 1.3.1.9 | NZ_DS483517_1_384 or NZ_DS483518_1_172 | -
hexanoyl-[acyl-carrier protein]:malonyl-[acyl-carrier-protein] C-acyltransferase (decarboxylating) | H+ + Hexanoyl-ACP + Malonyl-acyl-carrierprotein- => CO2 + 3-oxooctanoyl-acp + ACP | cytosol | 2.3.1.179, 2.3.1.41 | NZ_DS483517_1_383 or NZ_DS483517_1_387 or NZ_DS483517_1_388 or NZ_DS483518_1_172 | -
(3R)-3-Hydroxyoctanoyl-[acyl-carrier-protein]:NADP+ oxidoreductase | NADP + (R)-3-Hydroxyoctanoyl-[acyl-carrier protein] <=> H+ + NADPH + 3-oxooctanoyl-acp | cytosol | 1.1.1.100 | NZ_DS483517_1_323 or NZ_DS483517_1_387 or NZ_DS483518_1_172 | -
Hexanoyl-[acyl-carrier protein]:oxoacyl- and enoyl-reducing and thioester-hydrolysing) | H+ + NADPH + (2E)-Hexenoyl-[acp] => NADP + Hexanoyl-ACP | cytosol | 2.3.1.85, 2.3.1.86 | NZ_DS483517_1_384 or NZ_DS483518_1_172 | -
(3R)-3-Hydroxypalmitoyl-[acyl-carrier-protein] hydro-lyase | R-3-hydroxypalmitoyl-acyl-carrierprotein- <=> H2O + (2E)-Hexadecenoyl-[acp] | cytosol | 2.3.1.85, 2.3.1.86 | NZ_DS483517_1_387 or NZ_DS483518_1_172 | -
Hexadecanoyl-[acyl-carrier protein]:malonyl-CoA C-acyltransferase(decarboxylating, oxoacyl- and enoyl-reducing) | H+ + NADH + (2E)-Hexadecenoyl-[acp] => NAD + hexadecanoyl-acp | cytosol | 1.3.1.9 | NZ_DS483517_1_384 or NZ_DS483518_1_172 | -
Hexadecanoyl-[acyl-carrier protein:malonyl-CoA C-acyltransferase(decarboxylating, oxoacyl- and enoyl-reducing and thioester-hydrolysing) | H+ + NADPH + (2E)-Hexadecenoyl-[acp] => NADP + hexadecanoyl-acp | cytosol | 2.3.1.85, 2.3.1.86 | NZ_DS483517_1_384 or NZ_DS483518_1_172 | -
trans hexadecenoyl-[acp] reductase | H+ + NADH + (2E)-Hexadecenoyl-[acp] => NAD + Palmitoyl-ACP | cytosol | 1.3.1.9 | NZ_DS483517_1_384 | -
trans hexadecenoyl-[acp] reductase (NADPH, B-specific) | H+ + NADPH + (2E)-Hexadecenoyl-[acp] <=> NADP + Palmitoyl-ACP | cytosol | 1.3.1.10, 1.3.1.104, 1.3.1.39 | NZ_DS483517_1_384 | -
(3R)-3-Hydroxybutanoyl-[acyl-carrier-protein] hydro-lyase | (R)-3-Hydroxyoctanoyl-[acyl-carrier protein] => H2O + (2E)-Octenoyl-[acp] | cytosol | 2.3.1.85, 2.3.1.86 | NZ_DS483517_1_387 or NZ_DS483518_1_172 | -
Octanoyl-[acyl-carrier protein]:malonyl-CoA C-acyltransferase(decarboxylating, oxoacyl- and enoyl-reducing) | H+ + NADH + (2E)-Octenoyl-[acp] => NAD + Octanoyl-ACP | cytosol | 1.3.1.9 | NZ_DS483517_1_384 or NZ_DS483518_1_172 | -
Octanoyl-[acyl-carrier protein]:malonyl-[acyl-carrier-protein] C-acyltransferase (decarboxylating) | H+ + Octanoyl-ACP + Malonyl-acyl-carrierprotein- => CO2 + 3-oxodecanoyl-acp + ACP | cytosol | 2.3.1.179, 2.3.1.41 | NZ_DS483517_1_383 or NZ_DS483517_1_387 or NZ_DS483517_1_388 or NZ_DS483518_1_172 | -
(3R)-3-Hydroxydecanoyl-[acyl-carrier-protein]:NADP+ oxidoreductase | H+ + NADPH + 3-oxodecanoyl-acp => NADP + (R)-3-Hydroxydecanoyl-[acyl-carrier protein] | cytosol | 1.1.1.100 | NZ_DS483517_1_323 or NZ_DS483517_1_387 or NZ_DS483518_1_172 | -
(3R)-3-Hydroxybutanoyl-[acyl-carrier-protein] hydro-lyase | (R)-3-Hydroxydecanoyl-[acyl-carrier protein] <=> H2O + (2E)-Decenoyl-[acp] | cytosol | 2.3.1.85, 2.3.1.86 | NZ_DS483517_1_387 or NZ_DS483518_1_172 | -
Decanoyl-[acyl-carrier protein]:malonyl-CoA C-acyltransferase(decarboxylating, oxoacyl- and enoyl-reducing) | H+ + NADH + (2E)-Decenoyl-[acp] => NAD + Decanoyl-ACP | cytosol | 1.3.1.9 | NZ_DS483517_1_384 or NZ_DS483518_1_172 | -
Decanoyl-[acyl-carrier protein]:malonyl-[acyl-carrier-protein] C-acyltransferase (decarboxylating) | H+ + Decanoyl-ACP + Malonyl-acyl-carrierprotein- => CO2 + 3-oxododecanoyl-acp + ACP | cytosol | 2.3.1.179, 2.3.1.41 | NZ_DS483517_1_383 or NZ_DS483517_1_387 or NZ_DS483517_1_388 or NZ_DS483518_1_172 | -
(3R)-3-Hydroxydodecanoyl-[acyl-carrier-protein]:NADP+ oxidoreductase | NADP + D-3-Hydroxydodecanoyl-[acp] <=> H+ + NADPH + 3-oxododecanoyl-acp | cytosol | 1.1.1.100 | NZ_DS483517_1_323 or NZ_DS483517_1_387 or NZ_DS483518_1_172 | -
fatty-acyl-ACP hydrolase | H2O + Decanoyl-ACP => H+ + ACP + Decanoate | cytosol | 3.1.2.14 | - | -
Decanoyl-[acyl-carrier protein]:malonyl-CoA C-acyltransferase(decarboxylating, oxoacyl- and enoyl-reducing and thioester-hydrolysing) | H+ + NADPH + (2E)-Decenoyl-[acp] => NADP + Decanoyl-ACP | cytosol | 2.3.1.85, 2.3.1.86 | NZ_DS483517_1_384 or NZ_DS483518_1_172 | -
fatty-acyl-ACP hydrolase | H2O + Octanoyl-ACP => H+ + ACP + octanoate | cytosol | 3.1.2.14 | - | -
Octanoyl-[acyl-carrier protein]:malonyl-CoA C-acyltransferase(decarboxylating, oxoacyl- and enoyl-reducing and thioester-hydrolysing) | H+ + NADPH + (2E)-Octenoyl-[acp] => NADP + Octanoyl-ACP | cytosol | 2.3.1.85, 2.3.1.86 | NZ_DS483517_1_384 or NZ_DS483518_1_172 | -
(3R)-3-Hydroxypalmitoyl-[acyl-carrier-protein] hydro-lyase | HMA <=> H2O + (2E)-Tetradecenoyl-[acp] | cytosol | 2.3.1.85, 2.3.1.86 | NZ_DS483517_1_387 or NZ_DS483518_1_172 | -
Tetradecanoyl-[acyl-carrier protein]:malonyl-CoA C-acyltransferase(decarboxylating, oxoacyl- and enoyl-reducing) | H+ + NADH + (2E)-Tetradecenoyl-[acp] => NAD + Myristoyl-ACP | cytosol | 1.3.1.9 | NZ_DS483517_1_384 or NZ_DS483518_1_172 | -
Tetradecanoyl-[acyl-carrier protein]:malonyl-[acyl-carrier-protein] C-acyltransferase (decarboxylating) | H+ + Myristoyl-ACP + Malonyl-acyl-carrierprotein- => CO2 + 3-oxohexadecanoyl-acp + ACP | cytosol | 2.3.1.179, 2.3.1.41 | NZ_DS483517_1_383 or NZ_DS483517_1_387 or NZ_DS483517_1_388 or NZ_DS483518_1_172 | -
(3R)-3-Hydroxypalmitoyl-[acyl-carrier-protein]:NADP+ oxidoreductase | NADP + R-3-hydroxypalmitoyl-acyl-carrierprotein- <=> H+ + NADPH + 3-oxohexadecanoyl-acp | cytosol | 1.1.1.100 | NZ_DS483517_1_323 or NZ_DS483517_1_387 or NZ_DS483518_1_172 | -
fatty-acyl-ACP hydrolase | H2O + Myristoyl-ACP => H+ + ACP + Myristic acid | cytosol | 3.1.2.14 | - | -
Tetradecanoyl-[acyl-carrier protein]:malonyl-CoA C-acyltransferase(decarboxylating, oxoacyl- and enoyl-reducing and thioester-hydrolysing) | H+ + NADPH + (2E)-Tetradecenoyl-[acp] => NADP + Myristoyl-ACP | cytosol | 2.3.1.85, 2.3.1.86 | NZ_DS483517_1_384 or NZ_DS483518_1_172 | -
(3R)-3-Hydroxybutanoyl-[acyl-carrier protein]:NADP+ oxidoreductase | NADP + (R)-3-Hydroxybutanoyl-[acyl-carrier protein] <=> H+ + NADPH + Acetoacetyl-ACP | cytosol | 1.1.1.100 | NZ_DS483517_1_323 or NZ_DS483517_1_387 or NZ_DS483518_1_172 | -
Acyl-[acyl-carrier-protein]:malonyl-[acyl-carrier-protein] C-acyltransferase (decarboxylating) | H+ + Malonyl-acyl-carrierprotein- + Acetyl-ACP => CO2 + Acetoacetyl-ACP + ACP | cytosol | 2.3.1.179, 2.3.1.41 | NZ_DS483517_1_383 or NZ_DS483517_1_387 or NZ_DS483517_1_388 or NZ_DS483518_1_172 | -
Dodecanoyl-[acyl-carrier protein]: malonyl-CoA C-acyltransferase(decarboxylating, oxoacyl- and enoyl-reducing and thioester-hydrolysing) | H+ + NADPH + (2E)-Dodecenoyl-[acp] => NADP + Dodecanoyl-ACP | cytosol | 2.3.1.85, 2.3.1.86 | NZ_DS483517_1_384 or NZ_DS483518_1_172 | -
4-methyl-3-oxo-hexanoyl-ACP:NADP+ oxidoreductase | H+ + NADPH + 4-methyl-3-oxo-hexanoyl-ACP <=> NADP + 4-methyl-3-hydroxy-hexanoyl-ACP | cytosol | 1.1.1.100 | NZ_DS483517_1_323 or NZ_DS483517_1_387 | -
6-methyl-3-oxo-octanoyl-ACP:NADP+ oxidoreductase | H+ + NADPH + 6-methyl-3-oxo-octanoyl-ACP <=> NADP + 6-methyl-3-hydroxy-octanoyl-ACP | cytosol | 1.1.1.100 | NZ_DS483517_1_323 or NZ_DS483517_1_387 | -
8-methyl-3-oxo-decanoyl-ACP:NADP+ oxidoreductase | H+ + NADPH + 8-methyl-3-oxo-decanoyl-ACP <=> NADP + 8-methyl-3-hydroxy-decanoyl-ACP | cytosol | 1.1.1.100 | NZ_DS483517_1_323 or NZ_DS483517_1_387 | -
10-methyl-3-oxo-dodecanoyl-ACP:NADP+ oxidoreductase | H+ + NADPH + 10-methyl-3-oxo-dodecanoyl-ACP <=> NADP + 10-methyl-3-hydroxy-dodecanoyl-ACP | cytosol | 1.1.1.100 | NZ_DS483517_1_323 or NZ_DS483517_1_387 | -
12-methyl-3-oxo-tetra-decanoyl-ACP:NADP+ oxidoreductase | H+ + NADPH + 12-methyl-3-oxo-tetra-decanoyl-ACP <=> NADP + 12-methyl-3-hydroxy-tetra-decanoyl-ACP | cytosol | 1.1.1.100 | NZ_DS483517_1_323 or NZ_DS483517_1_387 | -
14-methyl-3-oxo-hexa-decanoyl-ACP:NADP+ oxidoreductase | H+ + NADPH + 14-methyl-3-oxo-hexa-decanoyl-ACP <=> NADP + 14-methyl-3-hydroxy-hexa-decanoyl-ACP | cytosol | 1.1.1.100 | NZ_DS483517_1_323 or NZ_DS483517_1_387 | -
5-methyl-3-oxo-hexanoyl-ACP:NADP+ oxidoreductase | H+ + NADPH + 5-methyl-3-oxo-hexanoyl-ACP <=> NADP + 5-methyl-3-hydroxy-hexanoyl-ACP | cytosol | 1.1.1.100 | NZ_DS483517_1_323 or NZ_DS483517_1_387 | -
7-methyl-3-oxo-octanoyl-ACP:NADP+ oxidoreductase | H+ + NADPH + 7-methyl-3-oxo-octanoyl-ACP <=> NADP + 7-methyl-3-hydroxy-octanoyl-ACP | cytosol | 1.1.1.100 | NZ_DS483517_1_323 or NZ_DS483517_1_387 | -
9-methyl-3-oxo-decanoyl-ACP:NADP+ oxidoreductase | H+ + NADPH + 9-methyl-3-oxo-decanoyl-ACP <=> NADP + 9-methyl-3-hydroxy-decanoyl-ACP | cytosol | 1.1.1.100 | NZ_DS483517_1_323 or NZ_DS483517_1_387 | -
11-methyl-3-oxo-dodecanoyl-ACP:NADP+ oxidoreductase | H+ + NADPH + 11-methyl-3-oxo-dodecanoyl-ACP <=> NADP + 11-methyl-3-hydroxy-dodecanoyl-ACP | cytosol | 1.1.1.100 | NZ_DS483517_1_323 or NZ_DS483517_1_387 | -
13-methyl-3-oxo-tetra-decanoyl-ACP:NADP+ oxidoreductase | H+ + NADPH + 13-methyl-3-oxo-tetra-decanoyl-ACP <=> NADP + 13-methyl-3-hydroxy-tetra-decanoyl-ACP | cytosol | 1.1.1.100 | NZ_DS483517_1_323 or NZ_DS483517_1_387 | -
15-methyl-3-oxo-hexa-decanoyl-ACP:NADP+ oxidoreductase | H+ + NADPH + 15-methyl-3-oxo-hexa-decanoyl-ACP <=> NADP + 15-methyl-3-hydroxy-hexa-decanoyl-ACP | cytosol | 1.1.1.100 | NZ_DS483517_1_323 or NZ_DS483517_1_387 | -
4-methyl-3-oxo-pentanoyl-ACP:NADP+ oxidoreductase | H+ + NADPH + 4-methyl-3-oxo-pentanoyl-ACP <=> NADP + 4-methyl-3-hydroxy-pentanoyl-ACP | cytosol | 1.1.1.100 | NZ_DS483517_1_323 or NZ_DS483517_1_387 | -
6-methyl-3-oxo-heptanoyl-ACP:NADP+ oxidoreductase | H+ + NADPH + 6-methyl-3-oxo-heptanoyl-ACP <=> NADP + 6-methyl-3-hydroxy-heptanoyl-ACP | cytosol | 1.1.1.100 | NZ_DS483517_1_323 or NZ_DS483517_1_387 | -
8-methyl-3-oxo-nonanoyl-ACP:NADP+ oxidoreductase | H+ + NADPH + 8-methyl-3-oxo-nonanoyl-ACP <=> NADP + 8-methyl-3-hydroxy-nonanoyl-ACP | cytosol | 1.1.1.100 | NZ_DS483517_1_323 or NZ_DS483517_1_387 | -
10-methyl-3-oxo-undecanoyl-ACP:NADP+ oxidoreductase | H+ + NADPH + 10-methyl-3-oxo-undecanoyl-ACP <=> NADP + 10-methyl-3-hydroxy-undecanoyl-ACP | cytosol | 1.1.1.100 | NZ_DS483517_1_323 or NZ_DS483517_1_387 | -
12-methyl-3-oxo-tridecanoyl-ACP:NADP+ oxidoreductase | H+ + NADPH + 12-methyl-3-oxo-tridecanoyl-ACP <=> NADP + 12-methyl-3-hydroxy-tridecanoyl-ACP | cytosol | 1.1.1.100 | NZ_DS483517_1_323 or NZ_DS483517_1_387 | -
14-methyl-3-oxo-pentadecanoyl-ACP:NADP+ oxidoreductase | H+ + NADPH + 14-methyl-3-oxo-pentadecanoyl-ACP <=> NADP + 14-methyl-3-hydroxy-pentadecanoyl-ACP | cytosol | 1.1.1.100 | NZ_DS483517_1_323 or NZ_DS483517_1_387 | -
3-Hydroxyoctodecanoyl-ACP:NADP+ oxidoreductase | H+ + NADPH + 3-Oxooctodecanoyl-ACP <=> NADP + 3-Hydroxyoctodecanoyl-ACP | cytosol | 1.1.1.100 | NZ_DS483517_1_323 or NZ_DS483517_1_387 | -
acyl-[acyl-carrier-protein]:NAD+ oxidoreductase | H+ + NADH + trans-2,3-Dehydroacyl-[acyl-carrier protein] => NAD + Acyl-[acyl-carrier protein] | cytosol | 1.3.1.9 | NZ_DS483517_1_384 | -
Acyl-[acyl-carrier protein]:NADP+ oxidoreductase (A-specific) | H+ + NADPH + trans-2,3-Dehydroacyl-[acyl-carrier protein] => NADP + Acyl-[acyl-carrier protein] | cytosol | 1.3.1.10, 1.3.1.104, 1.3.1.39 | NZ_DS483517_1_384 | -
(3R)-3-Hydroxypalmitoyl-[acyl-carrier protein] hydro-lyase | R-3-hydroxypalmitoyl-acyl-carrierprotein- <=> H2O + 2-Hexadecenoyl-[acyl-carrier protein] | cytosol | 4.2.1.59 | - | -
rxn07579 | H+ + NADH + (2E)-Octadecenoyl-[acp] => NAD + Stearoyl-[acyl-carrier protein] | cytosol | 1.3.1.9 | NZ_DS483517_1_384 | -
RXN-9548 | H2O + Stearoyl-[acyl-carrier protein] => H+ + ACP + ocdca | cytosol | 3.1.2.14 | - | -
3-oxoacyl-[acyl-carrier-protein] reductase (n-C12:1) | H+ + NADPH + 3-oxo-cis-dodec-5-enoyl-[acyl-carrier protein] <=> NADP + (R)-3-hydroxy-cis-dodec-5-enoyl-[acyl-carrier protein] | cytosol | 1.1.1.100 | NZ_DS483517_1_323 or NZ_DS483517_1_387 | -
3-hydroxyacyl-[acyl-carrier-protein] dehydratase (n-C12:1) | (R)-3-hydroxy-cis-dodec-5-enoyl-[acyl-carrier protein] => H2O + trans-3-cis-5-dodecenoyl-[acyl-carrier protein] | cytosol | 4.2.1.59 | - | -
enoyl-[acyl-carrier-protein] reductase (NADH) (n-C12:1) | H+ + NADH + trans-3-cis-5-dodecenoyl-[acyl-carrier protein] <=> NAD + cis-dodec-5-enoyl-[acyl-carrier protein] | cytosol | 1.3.1.9 | NZ_DS483517_1_384 | -
enoyl-[acyl-carrier-protein] reductase (NADPH) (n-C12:1) | H+ + NADPH + trans-3-cis-5-dodecenoyl-[acyl-carrier protein] <=> NADP + cis-dodec-5-enoyl-[acyl-carrier protein] | cytosol | 1.3.1.10, 1.3.1.104, 1.3.1.39 | NZ_DS483517_1_384 | -
3-oxoacyl-[acyl-carrier-protein] reductase (n-C14:1) | H+ + NADPH + 3-oxo-cis-myristol-7-eoyl-[acyl-carrier protein] <=> NADP + (R)-3-hydroxy-cis-myristol-7-eoyl-[acyl-carrier protein] | cytosol | 1.1.1.100 | NZ_DS483517_1_323 or NZ_DS483517_1_387 | -
3-hydroxyacyl-[acyl-carrier-protein] dehydratase (n-C14:1) | (R)-3-hydroxy-cis-myristol-7-eoyl-[acyl-carrier protein] => H2O + trans-3-cis-7-myristoleoyl-[acyl-carrier protein] | cytosol | 4.2.1.59 | - | -
enoyl-[acyl-carrier-protein] reductase (NADH) (n-C14:1) | H+ + NADH + trans-3-cis-7-myristoleoyl-[acyl-carrier protein] <=> NAD + Tetradecenoyl-ACP | cytosol | 1.3.1.9 | NZ_DS483517_1_384 | -
enoyl-[acyl-carrier-protein] reductase (NADPH) (n-C14:1) | H+ + NADPH + trans-3-cis-7-myristoleoyl-[acyl-carrier protein] <=> NADP + Tetradecenoyl-ACP | cytosol | 1.3.1.10, 1.3.1.104, 1.3.1.39 | NZ_DS483517_1_384 | -
3-oxoacyl-[acyl-carrier-protein] reductase (n-C16:1) | H+ + NADPH + 3-oxo-cis-palm-9-eoyl-[acyl-carrier protein] <=> NADP + (R)-3-hydroxy-cis-palm-9-eoyl-[acyl-carrier protein] | cytosol | 1.1.1.100 | NZ_DS483517_1_323 or NZ_DS483517_1_387 | -
3-hydroxyacyl-[acyl-carrier-protein] dehydratase (n-C16:1) | (R)-3-hydroxy-cis-palm-9-eoyl-[acyl-carrier protein] => H2O + trans-3-cis-9-palmitoleoyl-[acyl-carrier protein] | cytosol | 4.2.1.59 | - | -
enoyl-[acyl-carrier-protein] reductase (NADH) (n-C16:1) | H+ + NADH + trans-3-cis-9-palmitoleoyl-[acyl-carrier protein] <=> NAD + Hexadecenoyl-ACP | cytosol | 1.3.1.9 | NZ_DS483517_1_384 | -
enoyl-[acyl-carrier-protein] reductase (NADPH) (n-C16:1) | H+ + NADPH + trans-3-cis-9-palmitoleoyl-[acyl-carrier protein] <=> NADP + Hexadecenoyl-ACP | cytosol | 1.3.1.10, 1.3.1.104, 1.3.1.39 | NZ_DS483517_1_384 | -
3-oxoacyl-[acyl-carrier-protein] reductase (n-C18:0) | H+ + NADPH + 3-Oxooctadecanoyl-[acyl-carrier protein] <=> NADP + R-3-Hydroxyoctadecanoyl-acyl-carrierprotein- | cytosol | 1.1.1.100 | NZ_DS483517_1_323 or NZ_DS483517_1_387 | -
3-hydroxyacyl-[acyl-carrier-protein] dehydratase (n-C18:0) | R-3-Hydroxyoctadecanoyl-acyl-carrierprotein- => H2O + trans-octadec-2-enoyl-[acyl-carrier protein] | cytosol | 4.2.1.59 | - | -
3-oxoacyl-[acyl-carrier-protein] reductase (n-C18:1) | H+ + NADPH + 3-oxo-cis-vacc-11-enoyl-[acyl-carrier protein] <=> NADP + (R)-3-hydroxy-cis-vacc-11-enoyl-[acyl-carrier protein] | cytosol | 1.1.1.100 | NZ_DS483517_1_323 or NZ_DS483517_1_387 | -
3-hydroxyacyl-[acyl-carrier-protein] dehydratase (n-C18:1) | (R)-3-hydroxy-cis-vacc-11-enoyl-[acyl-carrier protein] => H2O + trans-3-cis-11-vacceoyl-[acyl-carrier protein] | cytosol | 4.2.1.59 | - | -
enoyl-[acyl-carrier-protein] reductase (NADH) (n-C18:1) | H+ + NADH + trans-3-cis-11-vacceoyl-[acyl-carrier protein] <=> NAD + Octadecenoyl-ACP | cytosol | 1.3.1.9 | NZ_DS483517_1_384 | -
enoyl-[acyl-carrier-protein] reductase (NADPH) (n-C18:1) | H+ + NADPH + trans-3-cis-11-vacceoyl-[acyl-carrier protein] <=> NADP + Octadecenoyl-ACP | cytosol | 1.3.1.10, 1.3.1.104, 1.3.1.39 | NZ_DS483517_1_384 | -
fatty-acyl-ACP hydrolase | H2O + Octadecanoyl-ACP => H+ + ACP + ocdca | cytosol | 3.1.2.14 | - | -

Subsystem: anteiso-branched-chain fatty acid biosynthesis